1-butanol autotrophic biosynthesis (engineered) in Eubacterium ventriosum ATCC 27560
Subsystem of Generated by homology with MetaCyc database (JunGeng/Microbiota-D3), a genome-scale metabolic model of Eubacterium ventriosum ATCC 27560. It holds 4 reactions and 5 genes.

1. 2,3-bisphosphoglycerate-independent phosphoglycerate mutase;2,3-bisphosphoglycerate-dependent phosphoglycerate mutase;cofactor-independent phosphoglycerate mutase, EC 5.4.2.12
   2-phospho-D-glycerate ⇌ 3-phospho-D-glycerate  (system)
   Genes: gpmI or NQ558_RS10675

2. phosphoglycerate kinase;3-phosphoglycerate kinase, EC 2.7.2.3
   ATP + 3-phospho-D-glycerate ⇌ ADP + 3-phospho-D-glyceroyl-phosphate  (system)
   Genes: NQ558_RS06985

3. enolase;phosphoglycerate enolase;phosphopyruvate hydratase, EC 4.2.1.11
   2-phospho-D-glycerate ⇌ phosphoenolpyruvate + H2O  (system)
   Genes: eno or eno

4. pyruvate kinase, EC 2.7.1.40
   ADP + phosphoenolpyruvate + H+ → ATP + pyruvate  (system)
   Genes: pyk

Genes: gpmI, NQ558_RS10675, eno, NQ558_RS06985, pyk